# Valine, leucine and isoleucine degradation - Aeromonas hydrophila J-1
KEGG pathway ahj00280
Organism: Aeromonas hydrophila J-1 (Prokaryotes > Bacteria > other Gammaproteobacteria > Aeromonas)
The steps and any description are KEGG's general ones. This genome's genes are matched to them by orthology.
Class: Metabolism > Amino acid metabolism

Leucine degradation, leucine => acetoacetate + acetyl-CoA (module M00036, complete in this genome):
Step 1: L-Leucine <=> 4-Methyl-2-oxopentanoate. L-Leucine + 2-Oxoglutarate <=> 4-Methyl-2-oxopentanoate + L-Glutamate (R01090, EC 2.6.1.42). Catalysed by branched-chain amino acid aminotransferase: V469_00610.
Step 2: 4-Methyl-2-oxopentanoate + Enzyme N6-(lipoyl)lysine => [Dihydrolipoyllysine-residue (2-methylpropanoyl)transferase] S-(3-methylbutanoyl)dihydrolipoyllysine. 4-Methyl-2-oxopentanoate + Thiamin diphosphate <=> 3-Methyl-1-hydroxybutyl-ThPP + CO2 (R07601, EC 1.2.4.4). Catalysed by 2-oxoisovalerate dehydrogenase E1 component subunit alpha: V469_07155; 2-oxoisovalerate dehydrogenase E1 component subunit beta: V469_07160. Then: 3-Methyl-1-hydroxybutyl-ThPP + Enzyme N6-(lipoyl)lysine <=> [Dihydrolipoyllysine-residue (2-methylpropanoyl)transferase] S-(3-methylbutanoyl)dihydrolipoyllysine + Thiamin diphosphate (R07602, EC 1.2.4.4). Catalysed by 2-oxoisovalerate dehydrogenase E1 component subunit alpha: V469_07155; 2-oxoisovalerate dehydrogenase E1 component subunit beta: V469_07160.
Step 3: [Dihydrolipoyllysine-residue (2-methylpropanoyl)transferase] S-(3-methylbutanoyl)dihydrolipoyllysine => 3-Methylbutanoyl-CoA + Enzyme N6-(dihydrolipoyl)lysine. 3-Methylbutanoyl-CoA + Enzyme N6-(dihydrolipoyl)lysine <=> CoA + [Dihydrolipoyllysine-residue (2-methylpropanoyl)transferase] S-(3-methylbutanoyl)dihydrolipoyllysine (R04097, EC 2.3.1.168). Catalysed by 2-oxoisovalerate dehydrogenase E2 component (dihydrolipoyl transacylase): V469_07165.
Step 4: Enzyme N6-(dihydrolipoyl)lysine => Enzyme N6-(lipoyl)lysine. Enzyme N6-(dihydrolipoyl)lysine + NAD+ <=> Enzyme N6-(lipoyl)lysine + NADH + H+ (R07618, EC 1.8.1.4). Catalysed by dihydrolipoyl dehydrogenase: V469_02150.
Step 5: From the product of step 3: 3-Methylbutanoyl-CoA => 3-Methylcrotonyl-CoA. 3-Methylbutanoyl-CoA + FAD <=> 3-Methylcrotonyl-CoA + FADH2 (R04095, EC 1.3.8.4). Catalysed by isovaleryl-CoA dehydrogenase: V469_09955.
Step 6: 3-Methylcrotonyl-CoA => 3-Methylglutaconyl-CoA. ATP + 3-Methylcrotonyl-CoA + HCO3- <=> ADP + Orthophosphate + 3-Methylglutaconyl-CoA (R04138, EC 6.4.1.4). Catalysed by 3-methylcrotonyl-CoA carboxylase alpha subunit: V469_09940; 3-methylcrotonyl-CoA carboxylase beta subunit: V469_09950.
Step 7: 3-Methylglutaconyl-CoA <=> (S)-3-Hydroxy-3-methylglutaryl-CoA. (S)-3-Hydroxy-3-methylglutaryl-CoA <=> 3-Methylglutaconyl-CoA + H2O (R02085, EC 4.2.1.18). Catalysed by methylglutaconyl-CoA hydratase: V469_09945.
Step 8: (S)-3-Hydroxy-3-methylglutaryl-CoA => Acetoacetate. (S)-3-Hydroxy-3-methylglutaryl-CoA <=> Acetyl-CoA + Acetoacetate (R01360, EC 4.1.3.4). Catalysed by hydroxymethylglutaryl-CoA lyase: V469_09935.

Further reactions:
  3-Methyl-2-oxobutanoic acid + Thiamin diphosphate => 2-Methyl-1-hydroxypropyl-ThPP. 3-Methyl-2-oxobutanoic acid + Thiamin diphosphate <=> 2-Methyl-1-hydroxypropyl-ThPP + CO2 (R07599, EC 1.2.4.4). Catalysed by 2-oxoisovalerate dehydrogenase E1 component subunit alpha: V469_07155; 2-oxoisovalerate dehydrogenase E1 component subunit beta: V469_07160.
  2-Methyl-1-hydroxypropyl-ThPP + Enzyme N6-(lipoyl)lysine <=> [Dihydrolipoyllysine-residue (2-methylpropanoyl)transferase] S-(2-methylpropanoyl)dihydrolipoyllysine + Thiamin diphosphate (R07600, EC 1.2.4.4). Catalysed by 2-oxoisovalerate dehydrogenase E1 component subunit alpha: V469_07155; 2-oxoisovalerate dehydrogenase E1 component subunit beta: V469_07160.
  (S)-3-Methyl-2-oxopentanoic acid + Thiamin diphosphate => 2-Methyl-1-hydroxybutyl-ThPP. (S)-3-Methyl-2-oxopentanoic acid + Thiamin diphosphate <=> 2-Methyl-1-hydroxybutyl-ThPP + CO2 (R07603, EC 1.2.4.4). Catalysed by 2-oxoisovalerate dehydrogenase E1 component subunit alpha: V469_07155; 2-oxoisovalerate dehydrogenase E1 component subunit beta: V469_07160.
  Enzyme N6-(lipoyl)lysine + 2-Methyl-1-hydroxybutyl-ThPP => [Dihydrolipoyllysine-residue (2-methylpropanoyl)transferase] S-(2-methylbutanoyl)dihydrolipoyllysine + Thiamin diphosphate. 2-Methyl-1-hydroxybutyl-ThPP + Enzyme N6-(lipoyl)lysine <=> [Dihydrolipoyllysine-residue (2-methylpropanoyl)transferase] S-(2-methylbutanoyl)dihydrolipoyllysine + Thiamin diphosphate (R07604, EC 1.2.4.4). Catalysed by 2-oxoisovalerate dehydrogenase E1 component subunit alpha: V469_07155; 2-oxoisovalerate dehydrogenase E1 component subunit beta: V469_07160.
  [Dihydrolipoyllysine-residue (2-methylpropanoyl)transferase] S-(2-methylbutanoyl)dihydrolipoyllysine => (S)-2-Methylbutanoyl-CoA + Enzyme N6-(dihydrolipoyl)lysine. (S)-2-Methylbutanoyl-CoA + Enzyme N6-(dihydrolipoyl)lysine <=> CoA + [Dihydrolipoyllysine-residue (2-methylpropanoyl)transferase] S-(2-methylbutanoyl)dihydrolipoyllysine (R03174, EC 2.3.1.168). Catalysed by 2-oxoisovalerate dehydrogenase E2 component (dihydrolipoyl transacylase): V469_07165.
  2-Methylbut-2-enoyl-CoA => (2S,3S)-3-Hydroxy-2-methylbutanoyl-CoA. (2S,3S)-3-Hydroxy-2-methylbutanoyl-CoA <=> 2-Methylbut-2-enoyl-CoA + H2O (R04204, EC 4.2.1.17). Catalysed by 3-hydroxyacyl-CoA dehydrogenase / enoyl-CoA hydratase / 3-hydroxybutyryl-CoA epimerase: fadJ (V469_10405); 3-hydroxyacyl-CoA dehydrogenase / enoyl-CoA hydratase / 3-hydroxybutyryl-CoA epimerase / enoyl-CoA isomerase: fadB (V469_22525).
  (2S,3S)-3-Hydroxy-2-methylbutanoyl-CoA <=> 2-Methylacetoacetyl-CoA. (2S,3S)-3-Hydroxy-2-methylbutanoyl-CoA + NAD+ <=> 2-Methylacetoacetyl-CoA + NADH + H+ (R04203, EC 1.1.1.35). Catalysed by 3-hydroxyacyl-CoA dehydrogenase / enoyl-CoA hydratase / 3-hydroxybutyryl-CoA epimerase: fadJ; 3-hydroxyacyl-CoA dehydrogenase / enoyl-CoA hydratase / 3-hydroxybutyryl-CoA epimerase / enoyl-CoA isomerase: fadB.
  2-Methylacetoacetyl-CoA => Propanoyl-CoA + Acetyl-CoA. Propanoyl-CoA + Acetyl-CoA <=> CoA + 2-Methylacetoacetyl-CoA (R00927, EC 2.3.1.16). Catalysed by acetyl-CoA acyltransferase: V469_10400, fadA (V469_22530).
  Acetyl-CoA <=> Acetoacetyl-CoA. 2 Acetyl-CoA <=> CoA + Acetoacetyl-CoA (R00238, EC 2.3.1.16, 2.3.1.9). Catalysed by acetyl-CoA C-acetyltransferase: V469_10340; acetyl-CoA acyltransferase: V469_10400, fadA.
  [Dihydrolipoyllysine-residue (2-methylpropanoyl)transferase] S-(2-methylpropanoyl)dihydrolipoyllysine => 2-Methylpropanoyl-CoA + Enzyme N6-(dihydrolipoyl)lysine. 2-Methylpropanoyl-CoA + Enzyme N6-(dihydrolipoyl)lysine <=> CoA + [Dihydrolipoyllysine-residue (2-methylpropanoyl)transferase] S-(2-methylpropanoyl)dihydrolipoyllysine (R02662, EC 2.3.1.168). Catalysed by 2-oxoisovalerate dehydrogenase E2 component (dihydrolipoyl transacylase): V469_07165.
  2-Methylprop-2-enoyl-CoA => (S)-3-Hydroxyisobutyryl-CoA. 2-Methylprop-2-enoyl-CoA + H2O <=> (S)-3-Hydroxyisobutyryl-CoA (R04224, EC 4.2.1.17). Catalysed by 3-hydroxyacyl-CoA dehydrogenase / enoyl-CoA hydratase / 3-hydroxybutyryl-CoA epimerase: fadJ; 3-hydroxyacyl-CoA dehydrogenase / enoyl-CoA hydratase / 3-hydroxybutyryl-CoA epimerase / enoyl-CoA isomerase: fadB.
  (S)-3-Hydroxyisobutyrate <=> (S)-Methylmalonate semialdehyde. (S)-3-Hydroxyisobutyrate + NAD+ <=> (S)-Methylmalonate semialdehyde + NADH + H+ (R05066, EC 1.1.1.31). Catalysed by 3-hydroxyisobutyrate dehydrogenase: V469_09980.
  3-Methylcrotonyl-CoA <=> 3-Hydroxyisovaleryl-CoA. 3-Hydroxyisovaleryl-CoA <=> 3-Methylcrotonyl-CoA + H2O (R04137, EC 4.2.1.17). Catalysed by 3-hydroxyacyl-CoA dehydrogenase / enoyl-CoA hydratase / 3-hydroxybutyryl-CoA epimerase: fadJ; 3-hydroxyacyl-CoA dehydrogenase / enoyl-CoA hydratase / 3-hydroxybutyryl-CoA epimerase / enoyl-CoA isomerase: fadB.
  Acetoacetate => Acetoacetyl-CoA. ATP + Acetoacetate + CoA <=> AMP + Diphosphate + Acetoacetyl-CoA (R01357, EC 6.2.1.16). Catalysed by acetoacetyl-CoA synthetase: V469_22520.
  L-Valine <=> 3-Methyl-2-oxobutanoic acid. L-Valine + 2-Oxoglutarate <=> 3-Methyl-2-oxobutanoic acid + L-Glutamate (R01214, EC 2.6.1.42). Catalysed by branched-chain amino acid aminotransferase: V469_00610.
  2-Methyl-3-oxopropanoate => Propanoyl-CoA. 2-Methyl-3-oxopropanoate + CoA + NAD+ <=> Propanoyl-CoA + CO2 + NADH + H+ (R00922, EC 1.2.1.27). Catalysed by malonate-semialdehyde dehydrogenase (acetylating) / methylmalonate-semialdehyde dehydrogenase: V469_07825, V469_09960, V469_22005.
  L-Isoleucine <=> (S)-3-Methyl-2-oxopentanoic acid. L-Isoleucine + 2-Oxoglutarate <=> (S)-3-Methyl-2-oxopentanoic acid + L-Glutamate (R02199, EC 2.6.1.42). Catalysed by branched-chain amino acid aminotransferase: V469_00610.
  L-3-Aminoisobutanoate <=> (S)-Methylmalonate semialdehyde. L-Alanine + (S)-Methylmalonate semialdehyde <=> Pyruvate + L-3-Aminoisobutanoate (R04187, EC 2.6.1.18). Catalysed by beta-alanine--pyruvate transaminase: V469_22010.
  L-3-Aminoisobutanoate <=> (S)-Methylmalonate semialdehyde. L-3-Aminoisobutanoate + 2-Oxoglutarate <=> (S)-Methylmalonate semialdehyde + L-Glutamate (R04188, EC 2.6.1.22). Catalysed by 4-aminobutyrate aminotransferase / (S)-3-amino-2-methylpropionate transaminase / 5-aminovalerate transaminase: V469_06535.

Modules complete in this genome:
  Leucine degradation, leucine => acetoacetate + acetyl-CoA (M00036)
